One subsystem of KBase model GCF_000023065.1, a genome-scale metabolic model of Tolumonas auensis DSM 9187: 3 reactions and 3 genes.
The model file names no subsystems; reactions are grouped by the subsystem or pathway that their identifiers have in BiGG, VMH, KEGG or MetaCyc, so a group may be only a fragment of its pathway.

1. 6-Carboxyhexanoyl-CoA:L-alanine C-carboxyhexanoyltransferase (decarboxylating), EC 2.3.1.47
   L-Alanine + H+ + Pimeloyl-CoA → CoA + CO2 + 8-Amino-7-oxononanoate  (cytosol)
   Genes: TOLA_RS05620

2. S-Adenosyl-L-methionine:8-amino-7-oxononanoate aminotransferase, EC 2.6.1.62
   S-Adenosyl-L-methionine + 8-Amino-7-oxononanoate ⇌ 7-8-Diaminononanoate + S-Adenosyl-4-methylthio-2-oxobutanoate  (cytosol)
   Genes: TOLA_RS05610

3. 7,8-Diaminononanoate:carbon-dioxide cyclo-ligase, EC 6.3.3.3
   ATP + CO2 + 7-8-Diaminononanoate → ADP + Phosphate + 3 H+ + Dethiobiotin  (cytosol)
   Genes: TOLA_RS05630

Genes: TOLA_RS05610, TOLA_RS05630, TOLA_RS05620

Subsystem: Biotin metabolism